ethanolamine utilization in Klebsiella oxytoca
Subsystem of Klebsiella_oxytoca_Metacyc (JunGeng/Microbiota-D3), a genome-scale metabolic model of Klebsiella oxytoca. It holds 5 reactions and 18 genes.

- ethanolamine -> acetaldehyde + ammonium in the system. ethanolamine ammonia-lyase (EC 4.3.1.7), encoded by eutB [WP_004104373.1] or WP_032693169.1 or WP_047724333.1 or WP_047724334.1.
- ethanol + NAD+ <-> acetaldehyde + NADH + H+ in the system. alcohol dehydrogenase;ethanol dehydrogenase;NAD-dependent alcohol dehydrogenase;ethanol:NAD+ oxidoreductase (EC 1.1.1.1), encoded by WP_004120604.1 or WP_004132197.1 or WP_047724627.1.
- acetaldehyde + CoA + NAD+ <-> acetyl-CoA + NADH + H+ in the system. acetaldehyde dehydrogenase (acylating);acetaldehyde dehydrogenase (acetylating);acylating aldehyde dehydrogenase (EC 1.2.1.10), encoded by WP_004132197.1 or WP_025106624.1 or WP_025108198.1 or WP_047724627.1.
- acetyl-CoA + phosphate <-> acetyl phosphate + CoA in the system. phosphate acetyltransferase;phosphotransacetylase (EC 2.3.1.8), encoded by WP_014226641.1 or WP_014230257.1 or WP_032750862.1 or WP_047724633.1.
- acetate + ATP <-> acetyl phosphate + ADP in the system. acetate kinase (EC 2.7.2.1), encoded by WP_004123156.1 or WP_004852102.1 or WP_009654912.1 or WP_014230335.1 or WP_014839416.1.